A KEGG organism pathway
Organism: Zobellella sp. An-6 (Prokaryotes > Bacteria > other Gammaproteobacteria > Aeromonadales)
Projected from a reference pathway through KEGG orthologs, so not all of it need apply to this organism.
Only part of this genome's gene assignments is listed here.

## Reactions
  Itaconate <=> Itaconyl-CoA. ATP + Itaconate + CoA <=> ADP + Orthophosphate + Itaconyl-CoA (R02404, EC 6.2.1.5). Catalysed by succinyl-CoA synthetase alpha subunit: sucD (ACT7DK_07900); succinyl-CoA synthetase beta subunit: sucC (ACT7DK_07895).

This pathway is C5-Branched dibasic acid metabolism - Zobellella sp. An-6.
KEGG pathway zon00660
Class: Metabolism > Carbohydrate metabolism
